Drug metabolism - cytochrome P450 in an organism or community that the file does not name
Subsystem of Automatically generated model for Zebrafish-Full-het - Zebrafish-Full-het (SimonLammmm/ad-pd-retinoid), a genome-scale metabolic model of an organism or community that the file does not name. It holds 18 reactions.
The model file names no subsystems; reactions are grouped by the subsystem or pathway that their identifiers have in BiGG, VMH, KEGG or MetaCyc, so a group may be only a fragment of its pathway.

1. [endoplasmic reticulum membrane], EC 1.14.14.1
   Hydroxytamoxifen ⇌ Endoxifen  (membrane)
   KEGG R08269

2. [endoplasmic reticulum membrane], EC 1.14.14.1
   Hydroxytamoxifen ⇌ Endoxifen  (membrane)
   KEGG R08269

3. carboxyphosphamide:NAD+ oxidoreductase [cytosol], EC 1.2.1.5
   H2O + Nicotinamide adenine dinucleotide + Aldophosphamide → Nicotinamide adenine dinucleotide - reduced + proton + Carboxyphosphamide  (cytoplasm)
   KEGG R08282

4. carboxyphosphamide:NADP+ oxidoreductase [cytosol], EC 1.2.1.5
   H2O + Nicotinamide adenine dinucleotide phosphate + Aldophosphamide ⇌ Nicotinamide adenine dinucleotide phosphate - reduced + proton + Carboxyphosphamide  (cytoplasm)
   KEGG R08283

5. [endoplasmic reticulum membrane], EC 1.14.14.1
   Nicotinamide adenine dinucleotide phosphate - reduced [cytoplasm] + O2 [cytoplasm] + proton [cytoplasm] + Carbamazepine [cytoplasm] ⇌ H2O [cytoplasm] + Nicotinamide adenine dinucleotide phosphate [cytoplasm] + Carbamazepine epoxide [membrane]
   KEGG R08312

6. [endoplasmic reticulum membrane], EC 1.14.14.1
   Nicotinamide adenine dinucleotide phosphate - reduced [endoplasmic reticulum lumen] + O2 [endoplasmic reticulum lumen] + H+ [endoplasmic reticulum lumen] + Carbamazepine [endoplasmic reticulum lumen] ⇌ H2O [endoplasmic reticulum lumen] + Nicotinamide adenine dinucleotide phosphate [endoplasmic reticulum lumen] + Carbamazepine epoxide [membrane]
   KEGG R08312

7. [endoplasmic reticulum membrane], EC 1.14.14.1
   Nicotinamide adenine dinucleotide phosphate - reduced [cytoplasm] + O2 [cytoplasm] + proton [cytoplasm] + Carbamazepine [cytoplasm] ⇌ H2O [cytoplasm] + Nicotinamide adenine dinucleotide phosphate [cytoplasm] + 3-Hydroxycarbamazepine [membrane]
   KEGG R08313

8. [endoplasmic reticulum membrane], EC 1.14.14.1
   Nicotinamide adenine dinucleotide phosphate - reduced [endoplasmic reticulum lumen] + O2 [endoplasmic reticulum lumen] + H+ [endoplasmic reticulum lumen] + Carbamazepine [endoplasmic reticulum lumen] ⇌ H2O [endoplasmic reticulum lumen] + Nicotinamide adenine dinucleotide phosphate [endoplasmic reticulum lumen] + 3-Hydroxycarbamazepine [membrane]
   KEGG R08313

9. [endoplasmic reticulum membrane], EC 1.14.14.1
   2-Hydroxycarbamazepine ⇌ 2-Hydroxyiminostilbene  (membrane)
   KEGG R08318

10. [endoplasmic reticulum membrane], EC 1.14.14.1
   2-Hydroxycarbamazepine ⇌ 2-Hydroxyiminostilbene  (membrane)
   KEGG R08318

11. [endoplasmic reticulum membrane], EC 1.14.14.1
   Methadone ⇌ EDDP  (membrane)
   KEGG R08339

12. [endoplasmic reticulum membrane], EC 1.14.14.1
   Methadone ⇌ EDDP  (membrane)
   KEGG R08339

13. [endoplasmic reticulum membrane], EC 1.14.14.1
   EDDP ⇌ EMDP  (membrane)
   KEGG R08340

14. [endoplasmic reticulum membrane], EC 1.14.14.1
   EDDP ⇌ EMDP  (membrane)
   KEGG R08340

15. [endoplasmic reticulum membrane], EC 1.14.14.1
   LAAM ⇌ nor-LAAM  (membrane)
   KEGG R08341

16. [endoplasmic reticulum membrane], EC 1.14.14.1
   LAAM ⇌ nor-LAAM  (membrane)
   KEGG R08341

17. [endoplasmic reticulum membrane], EC 1.14.14.1
   nor-LAAM ⇌ dinor-LAAM  (membrane)
   KEGG R08342

18. [endoplasmic reticulum membrane], EC 1.14.14.1
   nor-LAAM ⇌ dinor-LAAM  (membrane)
   KEGG R08342